Phosphatidylcholine Biosynthesis PC(20:5(5Z,8Z,11Z,14Z,17Z)/14:0) (SMP0014766, PW015637)

Organism: Homo sapiens
Category: Metabolic

Description:
Phosphatidylcholines (PC) are a class of phospholipids that incorporate a phosphocholine headgroup into a diacylglycerol backbone. They are the most abundant phospholipid in eukaryotic cell membranes and has both structural and signalling roles. In eukaryotes, there exist two phosphatidylcholine biosynthesis pathways: the Kennedy pathway and the methylation pathway. The Kennedy pathway begins with the direct phosphorylation of free choline into phosphocholine followed by conversion into CDP-choline and subsequently phosphatidylcholine. It is the major synthesis route in animals. The methylation pathway involves the 3 successive methylations of phosphatidylethanolamine to form phosphatidylcholine. The first reaction of the Kennedy pathway involves the cytosol-localized enzyme choline/ethanolamine kinase catalyzing the conversion of choline into phosphocholine. Second, choline-phosphate cytidylyltransferase, localized to the endoplasmic reticulum membrane, catalyzes the conversion of phosphocholine to CDP-choline. Last, choline/ethanolaminephosphotransferase catalyzes phosphatidylcholine biosynthesis from CDP-choline. It requires either magnesium or manganese ions as cofactors. A parallel Kennedy pathway forms phosphatidylethanolamine from ethanolamine - the only difference being a different enzyme, ethanolamine-phosphate cytidylyltransferase, catalyzing the second step. Phosphatidylethanolamine is also synthesized from phosphatidylserine in the mitochondrial membrane by phosphatidylserine decarboxylase. Phosphatidylethanolamine funnels into the methylation pathway in which phosphatidylethanolamine N-methyltransferase (PEMT) then catalyzes three sequential N-methylation steps to convert phosphatidylethanolamine to phosphatidylcholine. PEMT uses S-adenosyl-L-methionine as a methyl donor.

Reactions:
1. Ethanolamine + Adenosine triphosphate => Adenosine diphosphate + Hydrogen Ion + O-Phosphoethanolamine; enzyme: Choline kinase alpha (CHKA); EC 2.7.1.82
2. Cytidine triphosphate + O-Phosphoethanolamine => CDP-Ethanolamine + Pyrophosphate; enzyme: Ethanolamine-phosphate cytidylyltransferase (PCYT2); EC 2.7.7.14
3. DG(20:5(5Z,8Z,11Z,14Z,17Z)/14:0/0:0) + CDP-Ethanolamine => Cytidine monophosphate + PE(20:5(5Z,8Z,11Z,14Z,17Z)/14:0); enzyme: Choline/ethanolaminephosphotransferase 1 (CEPT1)
4. PE(20:5(5Z,8Z,11Z,14Z,17Z)/14:0) + S-Adenosylmethionine => S-Adenosylhomocysteine + PE-NMe(20:5(5Z,8Z,11Z,14Z,17Z)/14:0); enzyme: Phosphatidylethanolamine N-methyltransferase (PEMT)
5. PE-NMe(20:5(5Z,8Z,11Z,14Z,17Z)/14:0) + S-Adenosylmethionine => S-Adenosylhomocysteine + PE-NMe2(20:5(5Z,8Z,11Z,14Z,17Z)/14:0); enzyme: Phosphatidylethanolamine N-methyltransferase (PEMT); EC 2.1.1.71
6. PE-NMe2(20:5(5Z,8Z,11Z,14Z,17Z)/14:0) + S-Adenosylmethionine => S-Adenosylhomocysteine + PC(20:5(5Z,8Z,11Z,14Z,17Z)/14:0); enzyme: Phosphatidylethanolamine N-methyltransferase (PEMT); EC 2.1.1.71
7. Choline + Adenosine triphosphate => Adenosine diphosphate + Phosphorylcholine; enzyme: Choline kinase alpha (CHKA)
8. Cytidine triphosphate + Phosphorylcholine => CDP-Choline + Pyrophosphate; enzyme: Choline-phosphate cytidylyltransferase A (PCYT1A); EC 2.7.7.15
9. DG(20:5(5Z,8Z,11Z,14Z,17Z)/14:0/0:0) + CDP-Choline => Cytidine monophosphate + Hydrogen Ion + PC(20:5(5Z,8Z,11Z,14Z,17Z)/14:0); enzyme: Choline/ethanolaminephosphotransferase 1 (CEPT1)
10. PS(20:5(5Z,8Z,11Z,14Z,17Z)/14:0) => PE(20:5(5Z,8Z,11Z,14Z,17Z)/14:0) + Carbon dioxide; enzyme: Phosphatidylserine decarboxylase proenzyme (PISD)

Proteins:
Phosphatidylethanolamine N-methyltransferase (PEMT, Q9UBM1); Phosphatidylserine decarboxylase proenzyme (PISD, Q9UG56); Ethanolamine-phosphate cytidylyltransferase (PCYT2, Q99447); Choline/ethanolaminephosphotransferase 1 (CEPT1, Q9Y6K0); Choline kinase alpha (CHKA, P35790); Choline-phosphate cytidylyltransferase A (PCYT1A, P49585)

Metabolites:
Adenosine diphosphate; Adenosine triphosphate; CDP-Choline; CDP-Ethanolamine; Carbon dioxide; Choline; Cytidine monophosphate; Cytidine triphosphate; DG(20:5(5Z,8Z,11Z,14Z,17Z)/14:0/0:0); Ethanolamine; Hydrogen Ion; O-Phosphoethanolamine; PC(20:5(5Z,8Z,11Z,14Z,17Z)/14:0); PE(20:5(5Z,8Z,11Z,14Z,17Z)/14:0); PE-NMe(20:5(5Z,8Z,11Z,14Z,17Z)/14:0); PE-NMe2(20:5(5Z,8Z,11Z,14Z,17Z)/14:0); PS(20:5(5Z,8Z,11Z,14Z,17Z)/14:0); Phosphorylcholine; Pyrophosphate; S-Adenosylhomocysteine; S-Adenosylmethionine

References:
PMID 19915674, PMID 22791820, PMID 10893425, PMID 24387990, PMID 24387991, PMID 7918629, PMID 9083101, PMID 14702039